EXCHANGE/DEMAND/SINK in an organism or community that the file does not name
Subsystem of reduced_model_S16 (LewisLabUCSD/iCHO3K), a genome-scale metabolic model of an organism or community that the file does not name. It holds 112 reactions and 50 genes.

1. release of riboflavin into the portal blood.
   atp c10h12n5o13p3 [cytosol] + h2o [cytosol] + riboflavin c17h20n4o6 [cytosol] -> H+ [cytosol] + phosphate [cytosol] + adp c10h12n5o10p2 [cytosol] + riboflavin c17h20n4o6 [extracellular space]
   Genes: Slc52a3 or Slc52a2

2. fatty acid intracellular transport
   atp c10h12n5o13p3 [cytosol] + h2o [cytosol] + stearidonyl coenzyme a [cytosol] <-> H+ [cytosol] + phosphate [cytosol] + adp c10h12n5o10p2 [cytosol] + stearidonyl coenzyme a [peroxisome]
   Genes: Abcd1

3. fatty-acid--CoA ligase (n-C19:1)
   CoA + atp c10h12n5o13p3 + pristanic acid -> diphosphate + amp c10h12n5o7p + pristanoyl-coa; 2,6,10,14-tetramethylpentadecanoyl-coa  (peroxisome)
   Genes: Slc27a2 or Acsl1

4. transport of 2-methylcrotonoyl-CoA into cytosol
   trans-2-methylbut-2-enoyl-coa [mitochondrion] <-> trans-2-methylbut-2-enoyl-coa [cytosol]
   Genes: Dbi

5. production of tiglylcarnitine
   l-carnitine + trans-2-methylbut-2-enoyl-coa <-> CoA + tiglyl carnitine; (e)-2-methylbut-2-enoyl carnitin  (cytosol)
   Genes: Cpt1c or Cpt1a or Cpt1b

6. transport of tiglyl carnitine into the extra cellular fluid
   tiglyl carnitine; (e)-2-methylbut-2-enoyl carnitin [cytosol] -> tiglyl carnitine; (e)-2-methylbut-2-enoyl carnitin [extracellular space]

7. transport of (R)-3-hydroxybutanoyl-CoA into cytosol
   (r)-3-hydroxybutanoyl-coa(4-) [mitochondrion] <-> (r)-3-hydroxybutanoyl-coa(4-) [cytosol]
   Genes: Dbi

8. production of 3-hydroxybytyryl carnitinec
   l-carnitine + (r)-3-hydroxybutanoyl-coa(4-) <-> CoA + 3-hydroxy butyryl carnitine  (cytosol)
   Genes: Cpt1c or Cpt1a or Cpt1b

9. transport of 3-hydroxy butyryl carnitine into extra cellular space
   3-hydroxy butyryl carnitine [cytosol] -> 3-hydroxy butyryl carnitine [extracellular space]

10. production of adipoyl carnitine
   l-carnitine + adipoyl-coa; 5-carboxypentanoyl-coa <-> CoA + adipoyl carnitine; 5-carboxypentanoyl carnitine  (peroxisome)
   Genes: Crot

11. transport of adipoyl carnitine into cytosol
   adipoyl carnitine; 5-carboxypentanoyl carnitine [peroxisome] <-> adipoyl carnitine; 5-carboxypentanoyl carnitine [cytosol]
   Genes: Slc25a20

12. production of adipoylcarnitine
   l-carnitine + adipoyl-coa; 5-carboxypentanoyl-coa <-> CoA + adipoyl carnitine; 5-carboxypentanoyl carnitine  (cytosol)
   Genes: Cpt1c or Cpt1a or Cpt1b

13. thioesterification of adipoyl coA for release into cytosol
   h2o + adipoyl-coa; 5-carboxypentanoyl-coa -> H+ + CoA + adipic acid; hexane-1,6-dioic acid  (peroxisome)
   Genes: LOC100761464

14. transport into cytosol (diffusion)
   adipic acid; hexane-1,6-dioic acid [peroxisome] <-> adipic acid; hexane-1,6-dioic acid [cytosol]

15. activation of adipic acid for formation of adipoyl carnitine
   atp c10h12n5o13p3 + CoA + adipic acid; hexane-1,6-dioic acid -> amp c10h12n5o7p + diphosphate + adipoyl-coa; 5-carboxypentanoyl-coa  (cytosol)

16. transport of Alanylalanine by the apical PEPT1 amino acid transporters across the brush border cells of the enterocytes of the intestine and renal cells
   H+ [extracellular space] + d-alanyl-d-alanine [extracellular space] -> H+ [cytosol] + d-alanyl-d-alanine [cytosol]
   Genes: Slc15a1

17. Hydrolysis of Alanylalanine
   h2o + d-alanyl-d-alanine -> 2 l-alanine  (cytosol)
   Genes: Cndp1 or Cndp2

18. transport of Alanine by y+LAT1 or y+LAT2 with co-transporter of h in small intestine and kidney
   l-argininium(1+) [cytosol] + H+ [extracellular space] + l-alanine [extracellular space] -> H+ [cytosol] + l-alanine [cytosol] + l-argininium(1+) [extracellular space]
   Genes: (Slc3a2 and Slc7a6) or (Slc3a2 and Slc7a7)

19. Uptake of arachidate by the enterocytes
   atp c10h12n5o13p3 [cytosol] + CoA [cytosol] + arachidic acid [extracellular space] -> amp c10h12n5o7p [cytosol] + diphosphate [cytosol] + arachidyl coenzyme a [cytosol]
   Genes: Slc27a1 or Slc27a2 or Slc27a3 or Slc27a4

20. production of 3-OHdecanoylcarnitinec
   l-carnitine + (s)-3-hydroxydecanoyl-coa <-> CoA + 3-hydroxydecanoylcarnitine  (cytosol)
   Genes: Cpt1c or Cpt1a or Cpt1b

21. transport of 3-hydroxydecanoyl carnitine into extra cellular space
   3-hydroxydecanoylcarnitine [cytosol] -> 3-hydroxydecanoylcarnitine [extracellular space]

22. transport of acetylcarnitine from peroxisomes to cytosol
   o acetylcarnitine c9h17no4 [peroxisome] <-> o acetylcarnitine c9h17no4 [cytosol]
   Genes: Slc25a20

23. production of propionylcarnitine
   propanoyl-coa + l-carnitine <-> CoA + propionyl-carnitine  (cytosol)
   Genes: Cpt1a or Cpt1b or Cpt1c

24. production of butyrylcarnitine
   l-carnitine + butanoyl-coa <-> CoA + butyryl carnitine  (cytosol)
   Genes: Cpt1a or Cpt1b or Cpt1c

25. transport of bytyrylcarnitine into mitochondrial matrix
   butyryl carnitine [cytosol] -> butyryl carnitine [mitochondrion]
   Genes: Slc25a20

26. transport of butyryl carnitine in the mitochondrial matrix for final hydrolysis
   CoA + butyryl carnitine -> l-carnitine + butanoyl-coa  (mitochondrion)
   Genes: Cpt2

27. production of octanoylcarnitine
   l-carnitine + octenoyl coenzyme a <-> CoA + octanoyl carnitine  (cytosol)
   Genes: Cpt1c or Cpt1a or Cpt1b

28. transport of dimethylnonanoylcarnitine from peroxisomes to cytosol
   4,8 dimethylnonanoyl carnitine [peroxisome] -> 4,8 dimethylnonanoyl carnitine [cytosol]
   Genes: Slc25a20

29. activation of docosanoic acid for transport
   atp c10h12n5o13p3 + CoA + behenate, docosanoate -> amp c10h12n5o7p + diphosphate + docosanoyl coenzyme a  (cytosol)
   Genes: Slc27a1 or Slc27a2 or Slc27a3 or Slc27a4 or Slc27a6 or Acsbg2 or LOC100773414 or Acsbg1

30. Fatty-acid-CoA thioesterase (octadecenoate)
   h2o + octadecenoyl-coa (n-c18:1coa) -> CoA + H+ + octadecenoate (n-c18:1); cis-9-octadecenoate  (mitochondrion)

31. folate uptake into the enterocytes
   H+ [extracellular space] + folate [extracellular space] -> H+ [cytosol] + folate [cytosol]
   Genes: Slc46a1

32. transport of D-glucose from extracellular space to cytosol of mucosal cells in small intestine
   atp c10h12n5o13p3 [cytosol] + h2o [cytosol] + 2 sodium [extracellular space] + d-glucose [extracellular space] -> H+ [cytosol] + phosphate [cytosol] + adp c10h12n5o10p2 [cytosol] + d-glucose [cytosol] + 2 sodium [cytosol]
   Genes: Slc5a1

33. transport of Glutamine by y+LAT1 or y+LAT2 with co-transporter of h in small intestine and kidney
   l-argininium(1+) [cytosol] + H+ [extracellular space] + l-glutamine [extracellular space] -> H+ [cytosol] + l-glutamine [cytosol] + l-argininium(1+) [extracellular space]
   Genes: (Slc3a2 and Slc7a6) or (Slc3a2 and Slc7a7)

34. transport of Glycyl-glycine by the apical PEPT1 amino acid transporters across the brush border cells of the enterocytes of the intestine and renal cells
   glycylglycine c4h8n2o3 [extracellular space] -> glycylglycine c4h8n2o3 [cytosol]
   Genes: Slc15a1

35. hydrolysis of glycylycine for uptake
   h2o + glycylglycine c4h8n2o3 -> 2 glycine  (cytosol)
   Genes: Cndp1 or Cndp2

36. hydrolysis of glycylproline in the small intestine for cellular uptake
   h2o + l-prolinylglycine <-> l-proline + glycine  (cytosol)
   Genes: Pepd

37. transport of Glycylleucine by the apical PEPT1 amino acid transporters across the brush border cells of the enterocytes of the intestine and renal cells
   H+ [extracellular space] + glycylleucine [extracellular space] -> H+ [cytosol] + glycylleucine [cytosol]
   Genes: Slc15a1

38. hydrolysis of Glycylleucine in the small intestine for cellular uptake, EC 3.4.11.2
   h2o + glycylleucine -> glycine + l-leucine  (cytosol)
   Genes: Dpep1 or Cndp2

39. transport of 3,4-Dihydroxy-L-phenylalanine by LAT1 in association with 4F2hc, across the apical surface of the membranes.
   l-leucine [cytosol] + 3,4-dihydroxy-l-phenylalanine; L-Dopa [extracellular space] -> 3,4-dihydroxy-l-phenylalanine; L-Dopa [cytosol] + l-leucine [extracellular space]
   Genes: Slc7a5 and Slc3a2

40. transport of Leucine by y+LAT1 or y+LAT2 with co-transporter of h in small intestine and kidney
   l-argininium(1+) [cytosol] + H+ [extracellular space] + l-leucine [extracellular space] -> H+ [cytosol] + l-leucine [cytosol] + l-argininium(1+) [extracellular space]
   Genes: (Slc3a2 and Slc7a6) or (Slc3a2 and Slc7a7)

41. hydrolysis of Leucylleucine in the small intestine for cellular uptake, EC 3.4.13
   h2o + leucylleucine <-> 2 l-leucine  (cytosol)
   Genes: Lap3

42. transport of Glycylproline by the apical PEPT1 amino acid transporters across the brush border cells of the enterocytes of the intestine and renal cells
   H+ [extracellular space] + glycylproline [extracellular space] -> H+ [cytosol] + glycylproline [cytosol]
   Genes: Slc15a1

43. hydrolysis of Prolylglycine in the small intestine for cellular uptake, EC 3.4.13.18
   h2o + glycylproline -> l-proline + glycine  (cytosol)
   Genes: Pepd

44. Transport of Glycylsarcosine by the apical PEPT1 amino acid transporters across the brush border cells of the enterocytes of the intestine, renal cells and brain.
   H+ [extracellular space] + glycylsarcosine [extracellular space] -> H+ [cytosol] + glycylsarcosine [cytosol]
   Genes: Slc15a1

45. Hydrolysis of glycylsarcosine for uptake
   h2o + glycylsarcosine -> glycine + sarcosine c3h7no2  (cytosol)
   Genes: Tpp1

46. transport of (S)-3-Hydroxydodecanoyl-CoA from mitochondria into the cytosol
   (s)-3-hydroxydodecanoyl-coa [mitochondrion] <-> (s)-3-hydroxydodecanoyl-coa [cytosol]
   Genes: Dbi

47. production of 3-OHdodecanoylcarnitinec
   l-carnitine + (s)-3-hydroxydodecanoyl-coa <-> CoA + 3-hydroxydodecanoylcarnitine  (cytosol)
   Genes: Cpt1c or Cpt1a or Cpt1b

48. transport of 3-hydroxydodecanoyl carnitine into extra cellular space
   3-hydroxydodecanoylcarnitine [cytosol] -> 3-hydroxydodecanoylcarnitine [extracellular space]

49. transport of 3-hydroxyhexadecanoylcoa from mitochondria into the cytosol
   3-hydroxyhexadecanoylcoa [mitochondrion] <-> 3-hydroxyhexadecanoylcoa [cytosol]
   Genes: Dbi

50. production of 3-hydroxyhexadecanoylcarnitinec
   l-carnitine + 3-hydroxyhexadecanoylcoa <-> CoA + 3-hydroxyhexadecanoylcarnitine  (cytosol)
   Genes: Cpt1a or Cpt1b or Cpt1c

51. transport of 3-hydroxyhexadecanoyl carnitine into extra cellular space
   3-hydroxyhexadecanoylcarnitine [cytosol] -> 3-hydroxyhexadecanoylcarnitine [extracellular space]

52. Transport of L-Histidine by y+LAT1 or y+LAT2 transporters in small intestine and kidney
   l-argininium(1+) [cytosol] + sodium [extracellular space] + l-histidine [extracellular space] -> l-histidine [cytosol] + sodium [cytosol] + l-argininium(1+) [extracellular space]
   Genes: (Slc3a2 and Slc7a6) or (Slc7a7 and Slc3a2)

53. Transport of Histidine by y+LAT1 or y+LAT2 with co-transporter of h in small intestine and kidney
   l-argininium(1+) [cytosol] + H+ [extracellular space] + l-histidine [extracellular space] -> H+ [cytosol] + l-histidine [cytosol] + l-argininium(1+) [extracellular space]
   Genes: (Slc3a2 and Slc7a6) or (Slc7a7 and Slc3a2)

54. transport of (S)-3-Hydroxytetradecanoyl-CoA from mitochondria into the cytosol
   (s)-3-hydroxytetradecanoyl-coa [mitochondrion] <-> (s)-3-hydroxytetradecanoyl-coa [cytosol]
   Genes: Dbi

55. production of 3-hydroxytetradecanoylcarnitine
   l-carnitine + (s)-3-hydroxytetradecanoyl-coa <-> CoA + 3-hydroxy-tetradecanoyl carnitine  (cytosol)
   Genes: Cpt1c or Cpt1a or Cpt1b

56. transport of 3-hydroxy-tetradecanoyl carnitine into extra cellular space
   3-hydroxy-tetradecanoyl carnitine [cytosol] -> 3-hydroxy-tetradecanoyl carnitine [extracellular space]

57. transport of Isovaleryl-CoA from mitochondria into cytosol
   isovaleryl-coa [mitochondrion] -> isovaleryl-coa [cytosol]
   Genes: Dbi

58. production of isovalerylcarnitine
   l-carnitine + isovaleryl-coa <-> CoA + isovaleryl carnitine  (cytosol)
   Genes: Cpt1c or Cpt1a or Cpt1b

59. transport of isovaleryl carnitine into the extra cellular space
   isovaleryl carnitine [cytosol] -> isovaleryl carnitine [extracellular space]

60. transport of Leucylleucine by the apical PEPT1 amino acid transporters across the brush border cells of the enterocytes of the intestine and renal cells
   H+ [extracellular space] + leucylleucine [extracellular space] -> H+ [cytosol] + leucylleucine [cytosol]
   Genes: Slc15a1

61. uptake of linoleic acid by the enterocytes
   atp c10h12n5o13p3 [cytosol] + CoA [cytosol] + Linoleic Acid [extracellular space] -> amp c10h12n5o7p [cytosol] + diphosphate [cytosol] + linoleic coenzyme a [cytosol]
   Genes: Slc27a4

62. Malonyl-CoA Decarboxylase cytoplasmic, EC 4.1.1.9
   H+ + malonyl coa c24h33n7o19p3s -> co2 + acetyl-coa  (cytosol)
   Genes: Mlycd

63. transport of Methionine by y+LAT1 or y+LAT2 with co-transporter of h in small intestine and kidney
   l-argininium(1+) [cytosol] + H+ [extracellular space] + l-methionine [extracellular space] -> H+ [cytosol] + l-methionine [cytosol] + l-argininium(1+) [extracellular space]
   Genes: (Slc3a2 and Slc7a6) or (Slc3a2 and Slc7a7)

64. transport of nervonylcoa into peroxisomes
   atp c10h12n5o13p3 [cytosol] + h2o [cytosol] + nervonyl coenzyme a [cytosol] -> H+ [cytosol] + phosphate [cytosol] + adp c10h12n5o10p2 [cytosol] + nervonyl coenzyme a [peroxisome]
   Genes: Abcd1 and Abcd2

65. Transport of octadecenoyl coA into the enterocytes
   2 octadecenoate (n-c18:1) [cytosol] <-> 2 octadecenoate (n-c18:1) [endoplasmic reticulum]
   Genes: Fabp1 or Fabp2 or Fabp3 or Fabp4 or Fabp5 or Fabp6 or Fabp7

66. uptake of vaccenic acid by cells
   atp c10h12n5o13p3 [cytosol] + CoA [cytosol] + vaccenic acid [extracellular space] -> amp c10h12n5o7p [cytosol] + diphosphate [cytosol] + cis-vaccenoyl CoA [cytosol]
   Genes: Slc27a1 or Slc27a2 or Slc27a3 or Slc27a4 or Slc27a5 or Slc27a6

67. uptake of octadecenoate by the enterocytes
   atp c10h12n5o13p3 [cytosol] + CoA [cytosol] + octadecenoate (n-c18:1) [extracellular space] -> amp c10h12n5o7p [cytosol] + diphosphate [cytosol] + octadecenoyl-coa (n-c18:1coa) [cytosol]
   Genes: Slc27a4

68. uptake of Hexadecanoate by the enterocytes, EC 6.2.1.3
   atp c10h12n5o13p3 [cytosol] + CoA [cytosol] + hexadecanoate (n-c16:0) [extracellular space] -> amp c10h12n5o7p [cytosol] + diphosphate [cytosol] + palmitoyl-coa (n-c16:0coa) [cytosol]
   Genes: Slc27a4

69. transport of palmitoyl coA into the enterocytes
   palmitoyl-coa (n-c16:0coa) [cytosol] <-> palmitoyl-coa (n-c16:0coa) [endoplasmic reticulum]
   Genes: Fabp1 or Fabp2 or Fabp3 or Fabp4 or Fabp5 or Fabp6 or Fabp7

70. transport of Phenylalanine by y+LAT1 or y+LAT2 with co-transporter of h in small intestine and kidney
   l-argininium(1+) [cytosol] + H+ [extracellular space] + l-phenylalanine [extracellular space] -> H+ [cytosol] + l-phenylalanine [cytosol] + l-argininium(1+) [extracellular space]
   Genes: (Slc3a2 and Slc7a6) or (Slc3a2 and Slc7a7)

71. transport of pristanoylcoa from cytosol to peroxisomes.
   atp c10h12n5o13p3 [cytosol] + h2o [cytosol] + pristanoyl-coa; 2,6,10,14-tetramethylpentadecanoyl-coa [cytosol] -> H+ [cytosol] + phosphate [cytosol] + adp c10h12n5o10p2 [cytosol] + pristanoyl-coa; 2,6,10,14-tetramethylpentadecanoyl-coa [peroxisome]
   Genes: Abcd3 or Abcd4

72. transport of Prolylglycine by the apical PEPT1 amino acid transporters across the brush border cells of the enterocytes of the intestine and renal cells
   H+ [extracellular space] + l-prolinylglycine [extracellular space] -> H+ [cytosol] + l-prolinylglycine [cytosol]
   Genes: Slc15a1

73. uptake of Rtotal2 by enterocytes
   atp c10h12n5o13p3 [cytosol] + CoA [cytosol] + r total 2 position [extracellular space] -> amp c10h12n5o7p [cytosol] + diphosphate [cytosol] + rtotal2coa c [cytosol]
   Genes: Slc27a4

74. uptake of Rtotal3 by enterocytes
   atp c10h12n5o13p3 [cytosol] + CoA [cytosol] + r total 3 position [extracellular space] -> amp c10h12n5o7p [cytosol] + diphosphate [cytosol] + rtotal3coa c [cytosol]
   Genes: Slc27a4

75. uptake of Rtotal by enterocytes
   atp c10h12n5o13p3 [cytosol] + CoA [cytosol] + rtotal c [extracellular space] -> amp c10h12n5o7p [cytosol] + diphosphate [cytosol] + rtotalcoa c [cytosol]
   Genes: Slc27a4

76. Rtotalcoatx
   rtotalcoa c [cytosol] <-> rtotalcoa [peroxisome]

77. thioesterification of suberyl coa for release into cytosol
   h2o + suberyl-coa; octadioyl-coa -> H+ + CoA + suberic acid  (peroxisome)
   Genes: LOC100761464

78. transport of suberic acid into cytosol (diffusion)
   suberic acid [peroxisome] <-> suberic acid [cytosol]

79. activation of suberic acid for formation of suberyl carnitine
   atp c10h12n5o13p3 + CoA + suberic acid -> amp c10h12n5o7p + diphosphate + suberyl-coa; octadioyl-coa  (cytosol)

80. production of suberylcarnitine
   suberyl-coa; octadioyl-coa + l-carnitine <-> CoA + suberyl carnitine; octanedioyl carnitine  (cytosol)
   Genes: Cpt1c or Cpt1a or Cpt1b

81. transport of suberyl carnitine into cytosol
   suberyl carnitine; octanedioyl carnitine [peroxisome] <-> suberyl carnitine; octanedioyl carnitine [cytosol]
   Genes: Slc25a20

82. transport of phytanoylcoa from cytosol to peroxisomes.
   atp c10h12n5o13p3 [cytosol] + h2o [cytosol] + phytanoyl-coa(4-) [cytosol] -> H+ [cytosol] + phosphate [cytosol] + adp c10h12n5o10p2 [cytosol] + phytanoyl-coa(4-) [peroxisome]
   Genes: Abcd3

83. production of sebacoyl carnitine
   l-carnitine + sebacoyl coenzyme a <-> CoA + sebacoyl carnitine; decanedioyl carnitin  (peroxisome)
   Genes: Crot

84. transport of sebacoyl carnitine into cytosol
   sebacoyl carnitine; decanedioyl carnitin [peroxisome] <-> sebacoyl carnitine; decanedioyl carnitin [cytosol]
   Genes: Slc25a20

85. production of sebacoylcarnitine
   l-carnitine + sebacoyl coenzyme a <-> CoA + sebacoyl carnitine; decanedioyl carnitin  (cytosol)
   Genes: Cpt1c or Cpt1a or Cpt1b

86. thioesterification of sebacoylcoa for release into cytosol
   h2o + sebacoyl coenzyme a -> H+ + CoA + sebacicacid  (peroxisome)
   Genes: LOC100761464

87. transport of sebacic acid into cytosol (diffusion)
   sebacicacid [peroxisome] <-> sebacicacid [cytosol]

88. activation of sebacic acidd
   atp c10h12n5o13p3 + CoA + sebacicacid -> amp c10h12n5o7p + diphosphate + sebacoyl coenzyme a  (cytosol)

89. production of suberyl carnitine
   l-carnitine + suberyl-coa; octadioyl-coa <-> CoA + suberyl carnitine; octanedioyl carnitine  (peroxisome)
   Genes: Crot

90. production of succinyl carnitine
   l-carnitine + succinyl-coa <-> CoA + succinyl carnitine  (peroxisome)
   Genes: Crot

91. transport of succinyl carnitine into cytosol
   succinyl carnitine [peroxisome] <-> succinyl carnitine [cytosol]
   Genes: Slc25a20

92. thioesterification of succinyl coa for release into cytosol, EC 3.1.2.3
   h2o + succinyl-coa -> H+ + CoA + succinate  (peroxisome)
   Genes: LOC100773433 or LOC100761464

93. transport of L-Valine into the intestinal cells by ATB0 and B0AT3 transporters
   2 sodium [extracellular space] + chloride [extracellular space] + l-valine [extracellular space] <-> l-valine [cytosol] + 2 sodium [cytosol] + chloride [cytosol]
   Genes: (Slc6a18 and Cltrn) or (Slc6a18 and Ace2) or Slc6a14

Boundary reactions, cytosol, leaves the system: beta-tocopherol; 2-keto-3-deoxy-d-glycero-d-galactononic acid; phytosphingosine-1-phosphate; indole-5,6-quinone; dna 5-methylcytosine.

Boundary reactions, endoplasmic reticulum, leaves the system: deacylated-(phosphoethanolaminyl-dimannosyl),(phosphoethanolaminyl)-mannosyl-glucosaminyl-acylphosphatidylinositol; deacylated-glycophosphatidylinositol (gpi)-anchored protein; ethanolamine phosphate c2h7no4p; xylalpha(1-3)glcbeta-ser53-egf-like domain of bovine factor ix(45-87); ({[(mannosyl),(phosphoethanolaminyl)]-dimannosyl},{phosphoethanolaminyl})-mannosyl-glucosaminyl-acylphosphatidylinositol-protein (m4b).

Boundary reactions, Golgi apparatus, leaves the system: (gal)1 (glcnac)1 (man)1 (ser/thr)1; (gal)2 (glcnac)2 (man)1 (ser/thr)1.

Boundary reactions, endoplasmic reticulum, both ways: protein-linked serine or threonine residue (o-glycosylation site).

Boundary reactions, extracellular space, both ways: 3-hydroxy tetradecenoyl-7-carnitine; 3-Hydroxysuberic acid; (gal)1 (galnac)1 (glcnac)1 (ser/thr)1.

Boundary reactions, nucleus, leaves the system: ganglioside gm1.

Boundary reactions, lysosome, leaves the system: gd3.

Boundary reactions, mitochondrion, leaves the system: cob ii alamin c62h88con13o14p.